Aminoacyl-tRNA biosynthesis - Pteropus vampyrus (Indian flying fox)
KEGG pathway pgig00970
Organism: Pteropus vampyrus (Indian flying fox) (Eukaryotes > Animals > Mammals > Chiroptera)
Genes are placed on KEGG's reference pathway by orthology. The organism may not use every step.
Class: Genetic Information Processing > Translation

## Reactions
- L-Tyrosine => L-Tyrosyl-tRNA(Tyr). ATP + L-Tyrosine + tRNA(Tyr) <=> AMP + Diphosphate + L-Tyrosyl-tRNA(Tyr) (R02918, EC 6.1.1.1). Catalysed by tyrosyl-tRNA synthetase: YARS1 (120582009), YARS2 (120618290).
- L-Alanine => L-Alanyl-tRNA. ATP + L-Alanine + tRNA(Ala) <=> AMP + Diphosphate + L-Alanyl-tRNA (R03038, EC 6.1.1.7). Catalysed by alanyl-tRNA synthetase: AARS1 (120593954), AARS2 (120596012).
- L-Arginine => L-Arginyl-tRNA(Arg). ATP + L-Arginine + tRNA(Arg) <=> AMP + Diphosphate + L-Arginyl-tRNA(Arg) (R03646, EC 6.1.1.19). Catalysed by arginyl-tRNA synthetase: RARS2 (120594799), RARS1 (120614618).
- L-Asparagine => L-Asparaginyl-tRNA(Asn). ATP + L-Asparagine + tRNA(Asn) <=> AMP + Diphosphate + L-Asparaginyl-tRNA(Asn) (R03648, EC 6.1.1.22). Catalysed by asparaginyl-tRNA synthetase: NARS1 (120584788), NARS2 (120590404).
- L-Asparaginyl-tRNA(Asn) => L-Aspartyl-tRNA(Asn). L-Asparaginyl-tRNA(Asn) + L-Glutamate + Orthophosphate + ADP <=> L-Aspartyl-tRNA(Asn) + L-Glutamine + ATP + H2O (R04212, EC 6.3.5.6). Catalysed by aspartyl-tRNA(Asn)/glutamyl-tRNA(Gln) amidotransferase subunit A: QRSL1 (120607857); aspartyl-tRNA(Asn)/glutamyl-tRNA(Gln) amidotransferase subunit B: GATB (120613294); aspartyl-tRNA(Asn)/glutamyl-tRNA(Gln) amidotransferase subunit C: GATC (120606787).
- L-Cysteine => L-Cysteinyl-tRNA(Cys). ATP + L-Cysteine + tRNA(Cys) <=> AMP + Diphosphate + L-Cysteinyl-tRNA(Cys) (R03650, EC 6.1.1.16). Catalysed by cysteinyl-tRNA synthetase: CARS1 (120584690), CARS2 (120605331).
- L-Glutamine => Glutaminyl-tRNA. ATP + L-Glutamine + tRNA(Gln) <=> AMP + Diphosphate + Glutaminyl-tRNA (R03652, EC 6.1.1.18). Catalysed by glutaminyl-tRNA synthetase: QARS1 (120582334).
- Glutaminyl-tRNA => L-Glutamyl-tRNA(Gln). Glutaminyl-tRNA + L-Glutamate + Orthophosphate + ADP <=> L-Glutamyl-tRNA(Gln) + L-Glutamine + ATP + H2O (R03905, EC 6.3.5.7). Catalysed by aspartyl-tRNA(Asn)/glutamyl-tRNA(Gln) amidotransferase subunit A: QRSL1; aspartyl-tRNA(Asn)/glutamyl-tRNA(Gln) amidotransferase subunit B: GATB; aspartyl-tRNA(Asn)/glutamyl-tRNA(Gln) amidotransferase subunit C: GATC.
- Glycine => Glycyl-tRNA(Gly). ATP + Glycine + tRNA(Gly) <=> AMP + Diphosphate + Glycyl-tRNA(Gly) (R03654, EC 6.1.1.14). Catalysed by glycyl-tRNA synthetase: GARS1 (120602407).
- L-Histidine => L-Histidyl-tRNA(His). ATP + L-Histidine + tRNA(His) <=> AMP + Diphosphate + L-Histidyl-tRNA(His) (R03655, EC 6.1.1.21). Catalysed by histidyl-tRNA synthetase: HARS1 (120581416), 120581417.
- L-Isoleucine => L-Isoleucyl-tRNA(Ile). ATP + L-Isoleucine + tRNA(Ile) <=> AMP + Diphosphate + L-Isoleucyl-tRNA(Ile) (R03656, EC 6.1.1.5). Catalysed by isoleucyl-tRNA synthetase: IARS1 (120616771), IARS2 (120619187).
- L-Leucine => L-Leucyl-tRNA. ATP + L-Leucine + tRNA(Leu) <=> AMP + Diphosphate + L-Leucyl-tRNA (R03657, EC 6.1.1.4). Catalysed by leucyl-tRNA synthetase: LARS1 (120581497), LARS2 (120582259).
- L-Lysine => L-Lysyl-tRNA. ATP + L-Lysine + tRNA(Lys) <=> AMP + Diphosphate + L-Lysyl-tRNA (R03658, EC 6.1.1.6). Catalysed by lysyl-tRNA synthetase, class II: KARS1 (120617346).
- L-Methionine => L-Methionyl-tRNA. ATP + L-Methionine + tRNA(Met) <=> AMP + Diphosphate + L-Methionyl-tRNA (R03659, EC 6.1.1.10). Catalysed by methionyl-tRNA synthetase: MARS2 (120587503), MARS1 (120604956).
- L-Methionyl-tRNA + 10-Formyltetrahydrofolate <=> Tetrahydrofolate + N-Formylmethionyl-tRNA (R03940, EC 2.1.2.9). Catalysed by methionyl-tRNA formyltransferase: MTFMT (120604517).
- L-Phenylalanine => L-Phenylalanyl-tRNA(Phe). ATP + L-Phenylalanine + tRNA(Phe) <=> AMP + Diphosphate + L-Phenylalanyl-tRNA(Phe) (R03660, EC 6.1.1.20). Catalysed by phenylalanyl-tRNA synthetase alpha chain: FARS2 (120607686), FARSA (120618523); phenylalanyl-tRNA synthetase beta chain: FARSB (120587708).
- L-Proline => L-Prolyl-tRNA(Pro). ATP + L-Proline + tRNA(Pro) <=> AMP + Diphosphate + L-Prolyl-tRNA(Pro) (R03661, EC 6.1.1.15). Catalysed by prolyl-tRNA synthetase: PARS2 (120621630); bifunctional glutamyl/prolyl-tRNA synthetase: EPRS1 (120619182).
- L-Serine => L-Seryl-tRNA(Ser). ATP + L-Serine + tRNA(Ser) <=> AMP + Diphosphate + L-Seryl-tRNA(Ser) (R03662, EC 6.1.1.11). Catalysed by seryl-tRNA synthetase: SARS1 (120584977).
- L-Threonine => L-Threonyl-tRNA(Thr). ATP + L-Threonine + tRNA(Thr) <=> AMP + Diphosphate + L-Threonyl-tRNA(Thr) (R03663, EC 6.1.1.3). Catalysed by threonyl-tRNA synthetase: TARS2 (120585201), TARS1 (120586219), TARS3 (120595329).
- L-Tryptophan => L-Tryptophanyl-tRNA(Trp). ATP + L-Tryptophan + tRNA(Trp) <=> AMP + Diphosphate + L-Tryptophanyl-tRNA(Trp) (R03664, EC 6.1.1.2). Catalysed by tryptophanyl-tRNA synthetase: WARS2 (120585110), WARS1 (120619695).
- L-Valine => L-Valyl-tRNA(Val). ATP + L-Valine + tRNA(Val) <=> AMP + Diphosphate + L-Valyl-tRNA(Val) (R03665, EC 6.1.1.9). Catalysed by valyl-tRNA synthetase: VARS2 (120593409), VARS1 (120618914).
- L-Aspartate => L-Aspartyl-tRNA(Asp). tRNA(Asp) + L-Aspartate + ATP <=> L-Aspartyl-tRNA(Asp) + Diphosphate + AMP (R05577, EC 6.1.1.12). Catalysed by aspartyl-tRNA synthetase: DARS2 (120617651); aspartyl-tRNA synthetase: DARS1 (120611946).
- L-Glutamate => L-Glutamyl-tRNA(Glu). tRNA(Glu) + L-Glutamate + ATP <=> L-Glutamyl-tRNA(Glu) + Diphosphate + AMP (R05578, EC 6.1.1.17). Catalysed by glutamyl-tRNA synthetase: EARS2 (120584538); bifunctional glutamyl/prolyl-tRNA synthetase: EPRS1.
- L-Serine => L-Seryl-tRNA(Sec). ATP + L-Serine + tRNA(Sec) <=> AMP + Diphosphate + L-Seryl-tRNA(Sec) (R08218, EC 6.1.1.11). Catalysed by seryl-tRNA synthetase: SARS1.
- L-Seryl-tRNA(Sec) => O-Phosphoseryl-tRNA(Sec). L-Seryl-tRNA(Sec) + ATP <=> O-Phosphoseryl-tRNA(Sec) + ADP (R08223, EC 2.7.1.164). Catalysed by O-phosphoseryl-tRNA(Sec) kinase: PSTK (120608846).
- O-Phosphoseryl-tRNA(Sec) => L-Selenocysteinyl-tRNA(Sec). O-Phosphoseryl-tRNA(Sec) + Selenophosphoric acid + H2O <=> L-Selenocysteinyl-tRNA(Sec) + 2 Orthophosphate (R08224, EC 2.9.1.2). Catalysed by O-phospho-L-seryl-tRNASec:L-selenocysteinyl-tRNA synthase: SEPSECS (120582772).
